One subsystem of modelKMX_Hemoglobin (edkerk/pcSecYeastSpecies), a genome-scale metabolic model of an organism or community that the file does not name: 21465 reactions and 269 genes (part 87 of 97).
The model file names no subsystems; reactions are grouped by the subsystem or pathway that their identifiers have in BiGG, VMH, KEGG or MetaCyc, so a group may be only a fragment of its pathway.

18382. diffusion: D-fructose [e]<=>[c]
   D-fructose [cytoplasm] => D-fructose [extracellular]
   Genes: KLMA_60180

18383. diffusion: D-fructose [e]<=>[c]
   D-fructose [extracellular] => D-fructose [cytoplasm]
   Genes: KLMA_40096

18384. diffusion: D-fructose [e]<=>[c]
   D-fructose [cytoplasm] => D-fructose [extracellular]
   Genes: KLMA_40096

18385. diffusion: D-fructose [e]<=>[c]
   D-fructose [extracellular] => D-fructose [cytoplasm]
   Genes: KLMA_20544

18386. diffusion: D-fructose [e]<=>[c]
   D-fructose [cytoplasm] => D-fructose [extracellular]
   Genes: KLMA_20544

18387. diffusion: D-fructose [e]<=>[c]
   D-fructose [extracellular] => D-fructose [cytoplasm]
   Genes: KLMA_70145

18388. diffusion: D-fructose [e]<=>[c]
   D-fructose [cytoplasm] => D-fructose [extracellular]
   Genes: KLMA_70145

18389. diffusion: D-fructose [e]<=>[c]
   D-fructose [extracellular] => D-fructose [cytoplasm]
   Genes: KLMA_80101

18390. diffusion: D-fructose [e]<=>[c]
   D-fructose [cytoplasm] => D-fructose [extracellular]
   Genes: KLMA_80101

18391. diffusion: D-fructose [e]<=>[c]
   D-fructose [extracellular] => D-fructose [cytoplasm]
   Genes: KLMA_10546

18392. diffusion: D-fructose [e]<=>[c]
   D-fructose [cytoplasm] => D-fructose [extracellular]
   Genes: KLMA_10546

18393. diffusion: D-fructose [e]<=>[c]
   D-fructose [extracellular] => D-fructose [cytoplasm]
   Genes: KLMA_10547

18394. diffusion: D-fructose [e]<=>[c]
   D-fructose [cytoplasm] => D-fructose [extracellular]
   Genes: KLMA_10547

18395. diffusion: D-fructose [e]<=>[c]
   D-fructose [extracellular] => D-fructose [cytoplasm]
   Genes: KLMA_50032

18396. diffusion: D-fructose [e]<=>[c]
   D-fructose [cytoplasm] => D-fructose [extracellular]
   Genes: KLMA_50032

18397. diffusion: D-fructose [e]<=>[c]
   D-fructose [extracellular] => D-fructose [cytoplasm]
   Genes: KLMA_80389

18398. diffusion: D-fructose [e]<=>[c]
   D-fructose [cytoplasm] => D-fructose [extracellular]
   Genes: KLMA_80389

18399. diffusion: D-fructose [e]<=>[c]
   D-fructose [extracellular] => D-fructose [cytoplasm]
   Genes: KLMA_70003

18400. diffusion: D-fructose [e]<=>[c]
   D-fructose [cytoplasm] => D-fructose [extracellular]
   Genes: KLMA_70003

18401. diffusion: D-fructose [e]<=>[c]
   D-fructose [extracellular] => D-fructose [cytoplasm]
   Genes: KLMA_80273

18402. diffusion: D-fructose [e]<=>[c]
   D-fructose [cytoplasm] => D-fructose [extracellular]
   Genes: KLMA_80273

18403. diffusion: D-fructose [e]<=>[c]
   D-fructose [extracellular] => D-fructose [cytoplasm]
   Genes: KLMA_50360

18404. diffusion: D-fructose [e]<=>[c]
   D-fructose [cytoplasm] => D-fructose [extracellular]
   Genes: KLMA_50360

18405. diffusion: D-fructose [e]<=>[c]
   D-fructose [extracellular] => D-fructose [cytoplasm]
   Genes: KLMA_50361

18406. diffusion: D-fructose [e]<=>[c]
   D-fructose [cytoplasm] => D-fructose [extracellular]
   Genes: KLMA_50361

18407. diffusion: urate [e]<=>[c]
   urate [cytoplasm] => urate [extracellular]
   Genes: KLMA_20691

18408. antiport: beta-D-fructose vs urate [e]<=>[c]
   beta-D-fructose [cytoplasm] + urate [extracellular] => beta-D-fructose [extracellular] + urate [cytoplasm]
   Genes: KLMA_50362

18409. diffusion: urate [e]<=>[c]
   urate [cytoplasm] => urate [extracellular]
   Genes: KLMA_60040

18410. diffusion: urate [e]<=>[c]
   urate [extracellular] => urate [cytoplasm]
   Genes: KLMA_20691

18411. diffusion: urate [e]<=>[c]
   urate [cytoplasm] => urate [extracellular]
   Genes: KLMA_20459

18412. diffusion: urate [e]<=>[c]
   urate [extracellular] => urate [cytoplasm]
   Genes: KLMA_60040

18413. diffusion: urate [e]<=>[c]
   urate [cytoplasm] => urate [extracellular]
   Genes: KLMA_80367

18414. diffusion: urate [e]<=>[c]
   urate [extracellular] => urate [cytoplasm]
   Genes: KLMA_20459

18415. diffusion: urate [e]<=>[c]
   urate [cytoplasm] => urate [extracellular]
   Genes: KLMA_50592

18416. diffusion: urate [e]<=>[c]
   urate [extracellular] => urate [cytoplasm]
   Genes: KLMA_80367

18417. diffusion: urate [e]<=>[c]
   urate [cytoplasm] => urate [extracellular]
   Genes: KLMA_10712

18418. diffusion: urate [e]<=>[c]
   urate [extracellular] => urate [cytoplasm]
   Genes: KLMA_50592

18419. diffusion: urate [e]<=>[c]
   urate [cytoplasm] => urate [extracellular]
   Genes: KLMA_50274

18420. diffusion: urate [e]<=>[c]
   urate [extracellular] => urate [cytoplasm]
   Genes: KLMA_10712

18421. diffusion: urate [e]<=>[c]
   urate [extracellular] => urate [cytoplasm]
   Genes: KLMA_50274

18422. diffusion: beta-D-fructose [e]<=>[c]
   beta-D-fructose [extracellular] => beta-D-fructose [cytoplasm]
   Genes: KLMA_50362

18423. diffusion: beta-D-fructose [e]<=>[c]
   beta-D-fructose [cytoplasm] => beta-D-fructose [extracellular]
   Genes: KLMA_50362

18424. diffusion: beta-D-fructose [e]<=>[c]
   beta-D-fructose [extracellular] => beta-D-fructose [cytoplasm]
   Genes: KLMA_20402

18425. diffusion: beta-D-fructose [e]<=>[c]
   beta-D-fructose [cytoplasm] => beta-D-fructose [extracellular]
   Genes: KLMA_20402

18426. diffusion: beta-D-fructose [e]<=>[c]
   beta-D-fructose [extracellular] => beta-D-fructose [cytoplasm]
   Genes: KLMA_20580

18427. diffusion: beta-D-fructose [e]<=>[c]
   beta-D-fructose [cytoplasm] => beta-D-fructose [extracellular]
   Genes: KLMA_20580

18428. diffusion: beta-D-fructose [e]<=>[c]
   beta-D-fructose [extracellular] => beta-D-fructose [cytoplasm]
   Genes: KLMA_70050

18429. diffusion: beta-D-fructose [e]<=>[c]
   beta-D-fructose [cytoplasm] => beta-D-fructose [extracellular]
   Genes: KLMA_70050

18430. diffusion: beta-D-fructose [e]<=>[c]
   beta-D-fructose [extracellular] => beta-D-fructose [cytoplasm]
   Genes: KLMA_20830

18431. diffusion: beta-D-fructose [e]<=>[c]
   beta-D-fructose [cytoplasm] => beta-D-fructose [extracellular]
   Genes: KLMA_20830

18432. diffusion: beta-D-fructose [e]<=>[c]
   beta-D-fructose [extracellular] => beta-D-fructose [cytoplasm]
   Genes: KLMA_30010

18433. diffusion: beta-D-fructose [e]<=>[c]
   beta-D-fructose [cytoplasm] => beta-D-fructose [extracellular]
   Genes: KLMA_30010

18434. diffusion: beta-D-fructose [e]<=>[c]
   beta-D-fructose [extracellular] => beta-D-fructose [cytoplasm]
   Genes: KLMA_30728

18435. diffusion: beta-D-fructose [e]<=>[c]
   beta-D-fructose [cytoplasm] => beta-D-fructose [extracellular]
   Genes: KLMA_30728

18436. diffusion: beta-D-fructose [e]<=>[c]
   beta-D-fructose [extracellular] => beta-D-fructose [cytoplasm]
   Genes: KLMA_80005

18437. diffusion: beta-D-fructose [e]<=>[c]
   beta-D-fructose [cytoplasm] => beta-D-fructose [extracellular]
   Genes: KLMA_80005

18438. diffusion: beta-D-fructose [e]<=>[c]
   beta-D-fructose [extracellular] => beta-D-fructose [cytoplasm]
   Genes: KLMA_20638

18439. diffusion: beta-D-fructose [e]<=>[c]
   beta-D-fructose [cytoplasm] => beta-D-fructose [extracellular]
   Genes: KLMA_20638

18440. diffusion: beta-D-fructose [e]<=>[c]
   beta-D-fructose [extracellular] => beta-D-fructose [cytoplasm]
   Genes: KLMA_50363

18441. diffusion: beta-D-fructose [e]<=>[c]
   beta-D-fructose [cytoplasm] => beta-D-fructose [extracellular]
   Genes: KLMA_50363

18442. diffusion: beta-D-fructose [e]<=>[c]
   beta-D-fructose [extracellular] => beta-D-fructose [cytoplasm]
   Genes: KLMA_10545

18443. diffusion: beta-D-fructose [e]<=>[c]
   beta-D-fructose [cytoplasm] => beta-D-fructose [extracellular]
   Genes: KLMA_10545

18444. diffusion: beta-D-fructose [e]<=>[c]
   beta-D-fructose [extracellular] => beta-D-fructose [cytoplasm]
   Genes: KLMA_50364

18445. diffusion: beta-D-fructose [e]<=>[c]
   beta-D-fructose [cytoplasm] => beta-D-fructose [extracellular]
   Genes: KLMA_50364

18446. diffusion: beta-D-fructose [e]<=>[c]
   beta-D-fructose [extracellular] => beta-D-fructose [cytoplasm]
   Genes: KLMA_60507

18447. diffusion: beta-D-fructose [e]<=>[c]
   beta-D-fructose [cytoplasm] => beta-D-fructose [extracellular]
   Genes: KLMA_60507

18448. diffusion: beta-D-fructose [e]<=>[c]
   beta-D-fructose [extracellular] => beta-D-fructose [cytoplasm]
   Genes: KLMA_30607

18449. diffusion: beta-D-fructose [e]<=>[c]
   beta-D-fructose [cytoplasm] => beta-D-fructose [extracellular]
   Genes: KLMA_30607

18450. diffusion: beta-D-fructose [e]<=>[c]
   beta-D-fructose [extracellular] => beta-D-fructose [cytoplasm]
   Genes: KLMA_60180

18451. diffusion: beta-D-fructose [e]<=>[c]
   beta-D-fructose [cytoplasm] => beta-D-fructose [extracellular]
   Genes: KLMA_60180

18452. diffusion: beta-D-fructose [e]<=>[c]
   beta-D-fructose [extracellular] => beta-D-fructose [cytoplasm]
   Genes: KLMA_40096

18453. diffusion: beta-D-fructose [e]<=>[c]
   beta-D-fructose [cytoplasm] => beta-D-fructose [extracellular]
   Genes: KLMA_40096

18454. diffusion: beta-D-fructose [e]<=>[c]
   beta-D-fructose [extracellular] => beta-D-fructose [cytoplasm]
   Genes: KLMA_20544

18455. diffusion: beta-D-fructose [e]<=>[c]
   beta-D-fructose [cytoplasm] => beta-D-fructose [extracellular]
   Genes: KLMA_20544

18456. diffusion: beta-D-fructose [e]<=>[c]
   beta-D-fructose [extracellular] => beta-D-fructose [cytoplasm]
   Genes: KLMA_70145

18457. diffusion: beta-D-fructose [e]<=>[c]
   beta-D-fructose [cytoplasm] => beta-D-fructose [extracellular]
   Genes: KLMA_70145

18458. diffusion: beta-D-fructose [e]<=>[c]
   beta-D-fructose [extracellular] => beta-D-fructose [cytoplasm]
   Genes: KLMA_80101

18459. diffusion: beta-D-fructose [e]<=>[c]
   beta-D-fructose [cytoplasm] => beta-D-fructose [extracellular]
   Genes: KLMA_80101

18460. diffusion: beta-D-fructose [e]<=>[c]
   beta-D-fructose [extracellular] => beta-D-fructose [cytoplasm]
   Genes: KLMA_10546

18461. diffusion: beta-D-fructose [e]<=>[c]
   beta-D-fructose [cytoplasm] => beta-D-fructose [extracellular]
   Genes: KLMA_10546

18462. diffusion: beta-D-fructose [e]<=>[c]
   beta-D-fructose [extracellular] => beta-D-fructose [cytoplasm]
   Genes: KLMA_10547

18463. diffusion: beta-D-fructose [e]<=>[c]
   beta-D-fructose [cytoplasm] => beta-D-fructose [extracellular]
   Genes: KLMA_10547

18464. diffusion: beta-D-fructose [e]<=>[c]
   beta-D-fructose [extracellular] => beta-D-fructose [cytoplasm]
   Genes: KLMA_50032

18465. diffusion: beta-D-fructose [e]<=>[c]
   beta-D-fructose [cytoplasm] => beta-D-fructose [extracellular]
   Genes: KLMA_50032

18466. diffusion: beta-D-fructose [e]<=>[c]
   beta-D-fructose [extracellular] => beta-D-fructose [cytoplasm]
   Genes: KLMA_80389

18467. diffusion: beta-D-fructose [e]<=>[c]
   beta-D-fructose [cytoplasm] => beta-D-fructose [extracellular]
   Genes: KLMA_80389

18468. diffusion: beta-D-fructose [e]<=>[c]
   beta-D-fructose [extracellular] => beta-D-fructose [cytoplasm]
   Genes: KLMA_70003

18469. diffusion: beta-D-fructose [e]<=>[c]
   beta-D-fructose [cytoplasm] => beta-D-fructose [extracellular]
   Genes: KLMA_70003

18470. diffusion: beta-D-fructose [e]<=>[c]
   beta-D-fructose [extracellular] => beta-D-fructose [cytoplasm]
   Genes: KLMA_80273

18471. diffusion: beta-D-fructose [e]<=>[c]
   beta-D-fructose [cytoplasm] => beta-D-fructose [extracellular]
   Genes: KLMA_80273

18472. diffusion: beta-D-fructose [e]<=>[c]
   beta-D-fructose [extracellular] => beta-D-fructose [cytoplasm]
   Genes: KLMA_50360

18473. diffusion: beta-D-fructose [e]<=>[c]
   beta-D-fructose [cytoplasm] => beta-D-fructose [extracellular]
   Genes: KLMA_50360

18474. diffusion: beta-D-fructose [e]<=>[c]
   beta-D-fructose [extracellular] => beta-D-fructose [cytoplasm]
   Genes: KLMA_50361

18475. diffusion: beta-D-fructose [e]<=>[c]
   beta-D-fructose [cytoplasm] => beta-D-fructose [extracellular]
   Genes: KLMA_50361

18476. symport: beta-D-glucose, H+ [e]<=>[c]
   H+ [extracellular] + beta-D-glucose [extracellular] => H+ [cytoplasm] + beta-D-glucose [cytoplasm]
   Genes: KLMA_50362

18477. symport: beta-D-glucose, H+ [e]<=>[c]
   H+ [cytoplasm] + beta-D-glucose [cytoplasm] => H+ [extracellular] + beta-D-glucose [extracellular]
   Genes: KLMA_50362

18478. symport: beta-D-glucose, H+ [e]<=>[c]
   H+ [extracellular] + beta-D-glucose [extracellular] => H+ [cytoplasm] + beta-D-glucose [cytoplasm]
   Genes: KLMA_20402

18479. symport: beta-D-glucose, H+ [e]<=>[c]
   H+ [cytoplasm] + beta-D-glucose [cytoplasm] => H+ [extracellular] + beta-D-glucose [extracellular]
   Genes: KLMA_20402

18480. symport: beta-D-glucose, H+ [e]<=>[c]
   H+ [extracellular] + beta-D-glucose [extracellular] => H+ [cytoplasm] + beta-D-glucose [cytoplasm]
   Genes: KLMA_20580

18481. symport: beta-D-glucose, H+ [e]<=>[c]
   H+ [cytoplasm] + beta-D-glucose [cytoplasm] => H+ [extracellular] + beta-D-glucose [extracellular]
   Genes: KLMA_20580

18482. symport: beta-D-glucose, H+ [e]<=>[c]
   H+ [extracellular] + beta-D-glucose [extracellular] => H+ [cytoplasm] + beta-D-glucose [cytoplasm]
   Genes: KLMA_70050

18483. symport: beta-D-glucose, H+ [e]<=>[c]
   H+ [cytoplasm] + beta-D-glucose [cytoplasm] => H+ [extracellular] + beta-D-glucose [extracellular]
   Genes: KLMA_70050

18484. symport: beta-D-glucose, H+ [e]<=>[c]
   H+ [extracellular] + beta-D-glucose [extracellular] => H+ [cytoplasm] + beta-D-glucose [cytoplasm]
   Genes: KLMA_20830

18485. symport: beta-D-glucose, H+ [e]<=>[c]
   H+ [cytoplasm] + beta-D-glucose [cytoplasm] => H+ [extracellular] + beta-D-glucose [extracellular]
   Genes: KLMA_20830

18486. symport: beta-D-glucose, H+ [e]<=>[c]
   H+ [extracellular] + beta-D-glucose [extracellular] => H+ [cytoplasm] + beta-D-glucose [cytoplasm]
   Genes: KLMA_30010

18487. symport: beta-D-glucose, H+ [e]<=>[c]
   H+ [cytoplasm] + beta-D-glucose [cytoplasm] => H+ [extracellular] + beta-D-glucose [extracellular]
   Genes: KLMA_30010

18488. symport: beta-D-glucose, H+ [e]<=>[c]
   H+ [extracellular] + beta-D-glucose [extracellular] => H+ [cytoplasm] + beta-D-glucose [cytoplasm]
   Genes: KLMA_30728

18489. symport: beta-D-glucose, H+ [e]<=>[c]
   H+ [cytoplasm] + beta-D-glucose [cytoplasm] => H+ [extracellular] + beta-D-glucose [extracellular]
   Genes: KLMA_30728

18490. symport: beta-D-glucose, H+ [e]<=>[c]
   H+ [extracellular] + beta-D-glucose [extracellular] => H+ [cytoplasm] + beta-D-glucose [cytoplasm]
   Genes: KLMA_80005

18491. symport: beta-D-glucose, H+ [e]<=>[c]
   H+ [cytoplasm] + beta-D-glucose [cytoplasm] => H+ [extracellular] + beta-D-glucose [extracellular]
   Genes: KLMA_80005

18492. symport: beta-D-glucose, H+ [e]<=>[c]
   H+ [extracellular] + beta-D-glucose [extracellular] => H+ [cytoplasm] + beta-D-glucose [cytoplasm]
   Genes: KLMA_20638

18493. symport: beta-D-glucose, H+ [e]<=>[c]
   H+ [cytoplasm] + beta-D-glucose [cytoplasm] => H+ [extracellular] + beta-D-glucose [extracellular]
   Genes: KLMA_20638

18494. symport: beta-D-glucose, H+ [e]<=>[c]
   H+ [extracellular] + beta-D-glucose [extracellular] => H+ [cytoplasm] + beta-D-glucose [cytoplasm]
   Genes: KLMA_50363

18495. symport: beta-D-glucose, H+ [e]<=>[c]
   H+ [cytoplasm] + beta-D-glucose [cytoplasm] => H+ [extracellular] + beta-D-glucose [extracellular]
   Genes: KLMA_50363

18496. symport: beta-D-glucose, H+ [e]<=>[c]
   H+ [extracellular] + beta-D-glucose [extracellular] => H+ [cytoplasm] + beta-D-glucose [cytoplasm]
   Genes: KLMA_10545

18497. symport: beta-D-glucose, H+ [e]<=>[c]
   H+ [cytoplasm] + beta-D-glucose [cytoplasm] => H+ [extracellular] + beta-D-glucose [extracellular]
   Genes: KLMA_10545

18498. symport: beta-D-glucose, H+ [e]<=>[c]
   H+ [extracellular] + beta-D-glucose [extracellular] => H+ [cytoplasm] + beta-D-glucose [cytoplasm]
   Genes: KLMA_50364

18499. symport: beta-D-glucose, H+ [e]<=>[c]
   H+ [cytoplasm] + beta-D-glucose [cytoplasm] => H+ [extracellular] + beta-D-glucose [extracellular]
   Genes: KLMA_50364

18500. symport: beta-D-glucose, H+ [e]<=>[c]
   H+ [extracellular] + beta-D-glucose [extracellular] => H+ [cytoplasm] + beta-D-glucose [cytoplasm]
   Genes: KLMA_60507

18501. symport: beta-D-glucose, H+ [e]<=>[c]
   H+ [cytoplasm] + beta-D-glucose [cytoplasm] => H+ [extracellular] + beta-D-glucose [extracellular]
   Genes: KLMA_60507

18502. symport: beta-D-glucose, H+ [e]<=>[c]
   H+ [extracellular] + beta-D-glucose [extracellular] => H+ [cytoplasm] + beta-D-glucose [cytoplasm]
   Genes: KLMA_30607

18503. symport: beta-D-glucose, H+ [e]<=>[c]
   H+ [cytoplasm] + beta-D-glucose [cytoplasm] => H+ [extracellular] + beta-D-glucose [extracellular]
   Genes: KLMA_30607

18504. symport: beta-D-glucose, H+ [e]<=>[c]
   H+ [extracellular] + beta-D-glucose [extracellular] => H+ [cytoplasm] + beta-D-glucose [cytoplasm]
   Genes: KLMA_60180

18505. symport: beta-D-glucose, H+ [e]<=>[c]
   H+ [cytoplasm] + beta-D-glucose [cytoplasm] => H+ [extracellular] + beta-D-glucose [extracellular]
   Genes: KLMA_60180

18506. symport: beta-D-glucose, H+ [e]<=>[c]
   H+ [extracellular] + beta-D-glucose [extracellular] => H+ [cytoplasm] + beta-D-glucose [cytoplasm]
   Genes: KLMA_70145

18507. symport: beta-D-glucose, H+ [e]<=>[c]
   H+ [cytoplasm] + beta-D-glucose [cytoplasm] => H+ [extracellular] + beta-D-glucose [extracellular]
   Genes: KLMA_70145

18508. symport: beta-D-glucose, H+ [e]<=>[c]
   H+ [extracellular] + beta-D-glucose [extracellular] => H+ [cytoplasm] + beta-D-glucose [cytoplasm]
   Genes: KLMA_80101

18509. symport: beta-D-glucose, H+ [e]<=>[c]
   H+ [cytoplasm] + beta-D-glucose [cytoplasm] => H+ [extracellular] + beta-D-glucose [extracellular]
   Genes: KLMA_80101

18510. symport: beta-D-glucose, H+ [e]<=>[c]
   H+ [extracellular] + beta-D-glucose [extracellular] => H+ [cytoplasm] + beta-D-glucose [cytoplasm]
   Genes: KLMA_10546

18511. symport: beta-D-glucose, H+ [e]<=>[c]
   H+ [cytoplasm] + beta-D-glucose [cytoplasm] => H+ [extracellular] + beta-D-glucose [extracellular]
   Genes: KLMA_10546

18512. symport: beta-D-glucose, H+ [e]<=>[c]
   H+ [extracellular] + beta-D-glucose [extracellular] => H+ [cytoplasm] + beta-D-glucose [cytoplasm]
   Genes: KLMA_10547

18513. symport: beta-D-glucose, H+ [e]<=>[c]
   H+ [cytoplasm] + beta-D-glucose [cytoplasm] => H+ [extracellular] + beta-D-glucose [extracellular]
   Genes: KLMA_10547

18514. symport: beta-D-glucose, H+ [e]<=>[c]
   H+ [extracellular] + beta-D-glucose [extracellular] => H+ [cytoplasm] + beta-D-glucose [cytoplasm]
   Genes: KLMA_50032

18515. symport: beta-D-glucose, H+ [e]<=>[c]
   H+ [cytoplasm] + beta-D-glucose [cytoplasm] => H+ [extracellular] + beta-D-glucose [extracellular]
   Genes: KLMA_50032

18516. symport: beta-D-glucose, H+ [e]<=>[c]
   H+ [extracellular] + beta-D-glucose [extracellular] => H+ [cytoplasm] + beta-D-glucose [cytoplasm]
   Genes: KLMA_80389

18517. symport: beta-D-glucose, H+ [e]<=>[c]
   H+ [cytoplasm] + beta-D-glucose [cytoplasm] => H+ [extracellular] + beta-D-glucose [extracellular]
   Genes: KLMA_80389

18518. symport: beta-D-glucose, H+ [e]<=>[c]
   H+ [extracellular] + beta-D-glucose [extracellular] => H+ [cytoplasm] + beta-D-glucose [cytoplasm]
   Genes: KLMA_70003

18519. symport: beta-D-glucose, H+ [e]<=>[c]
   H+ [cytoplasm] + beta-D-glucose [cytoplasm] => H+ [extracellular] + beta-D-glucose [extracellular]
   Genes: KLMA_70003

18520. symport: beta-D-glucose, H+ [e]<=>[c]
   H+ [extracellular] + beta-D-glucose [extracellular] => H+ [cytoplasm] + beta-D-glucose [cytoplasm]
   Genes: KLMA_80273

18521. symport: beta-D-glucose, H+ [e]<=>[c]
   H+ [cytoplasm] + beta-D-glucose [cytoplasm] => H+ [extracellular] + beta-D-glucose [extracellular]
   Genes: KLMA_80273

18522. symport: beta-D-glucose, H+ [e]<=>[c]
   H+ [extracellular] + beta-D-glucose [extracellular] => H+ [cytoplasm] + beta-D-glucose [cytoplasm]
   Genes: KLMA_50360

18523. symport: beta-D-glucose, H+ [e]<=>[c]
   H+ [cytoplasm] + beta-D-glucose [cytoplasm] => H+ [extracellular] + beta-D-glucose [extracellular]
   Genes: KLMA_50360

18524. symport: beta-D-glucose, H+ [e]<=>[c]
   H+ [extracellular] + beta-D-glucose [extracellular] => H+ [cytoplasm] + beta-D-glucose [cytoplasm]
   Genes: KLMA_50361

18525. symport: beta-D-glucose, H+ [e]<=>[c]
   H+ [cytoplasm] + beta-D-glucose [cytoplasm] => H+ [extracellular] + beta-D-glucose [extracellular]
   Genes: KLMA_50361

18526. diffusion: beta-D-glucose [e]<=>[c]
   beta-D-glucose [extracellular] => beta-D-glucose [cytoplasm]
   Genes: KLMA_50362

18527. diffusion: beta-D-glucose [e]<=>[c]
   beta-D-glucose [cytoplasm] => beta-D-glucose [extracellular]
   Genes: KLMA_50362

18528. diffusion: beta-D-glucose [e]<=>[c]
   beta-D-glucose [extracellular] => beta-D-glucose [cytoplasm]
   Genes: KLMA_20402

18529. diffusion: beta-D-glucose [e]<=>[c]
   beta-D-glucose [cytoplasm] => beta-D-glucose [extracellular]
   Genes: KLMA_20402

18530. diffusion: beta-D-glucose [e]<=>[c]
   beta-D-glucose [extracellular] => beta-D-glucose [cytoplasm]
   Genes: KLMA_20580

18531. diffusion: beta-D-glucose [e]<=>[c]
   beta-D-glucose [cytoplasm] => beta-D-glucose [extracellular]
   Genes: KLMA_20580

18532. diffusion: beta-D-glucose [e]<=>[c]
   beta-D-glucose [extracellular] => beta-D-glucose [cytoplasm]
   Genes: KLMA_70050

18533. diffusion: beta-D-glucose [e]<=>[c]
   beta-D-glucose [cytoplasm] => beta-D-glucose [extracellular]
   Genes: KLMA_70050

18534. diffusion: beta-D-glucose [e]<=>[c]
   beta-D-glucose [extracellular] => beta-D-glucose [cytoplasm]
   Genes: KLMA_20830

18535. diffusion: beta-D-glucose [e]<=>[c]
   beta-D-glucose [cytoplasm] => beta-D-glucose [extracellular]
   Genes: KLMA_20830

18536. diffusion: beta-D-glucose [e]<=>[c]
   beta-D-glucose [extracellular] => beta-D-glucose [cytoplasm]
   Genes: KLMA_30010

18537. diffusion: beta-D-glucose [e]<=>[c]
   beta-D-glucose [cytoplasm] => beta-D-glucose [extracellular]
   Genes: KLMA_30010

18538. diffusion: beta-D-glucose [e]<=>[c]
   beta-D-glucose [extracellular] => beta-D-glucose [cytoplasm]
   Genes: KLMA_30728

18539. diffusion: beta-D-glucose [e]<=>[c]
   beta-D-glucose [cytoplasm] => beta-D-glucose [extracellular]
   Genes: KLMA_30728

18540. diffusion: beta-D-glucose [e]<=>[c]
   beta-D-glucose [extracellular] => beta-D-glucose [cytoplasm]
   Genes: KLMA_80005

18541. diffusion: beta-D-glucose [e]<=>[c]
   beta-D-glucose [cytoplasm] => beta-D-glucose [extracellular]
   Genes: KLMA_80005

18542. diffusion: beta-D-glucose [e]<=>[c]
   beta-D-glucose [extracellular] => beta-D-glucose [cytoplasm]
   Genes: KLMA_20638

18543. diffusion: beta-D-glucose [e]<=>[c]
   beta-D-glucose [cytoplasm] => beta-D-glucose [extracellular]
   Genes: KLMA_20638

18544. diffusion: beta-D-glucose [e]<=>[c]
   beta-D-glucose [extracellular] => beta-D-glucose [cytoplasm]
   Genes: KLMA_50363

18545. diffusion: beta-D-glucose [e]<=>[c]
   beta-D-glucose [cytoplasm] => beta-D-glucose [extracellular]
   Genes: KLMA_50363

18546. diffusion: beta-D-glucose [e]<=>[c]
   beta-D-glucose [extracellular] => beta-D-glucose [cytoplasm]
   Genes: KLMA_10545

18547. diffusion: beta-D-glucose [e]<=>[c]
   beta-D-glucose [cytoplasm] => beta-D-glucose [extracellular]
   Genes: KLMA_10545

18548. diffusion: beta-D-glucose [e]<=>[c]
   beta-D-glucose [extracellular] => beta-D-glucose [cytoplasm]
   Genes: KLMA_50364

18549. diffusion: beta-D-glucose [e]<=>[c]
   beta-D-glucose [cytoplasm] => beta-D-glucose [extracellular]
   Genes: KLMA_50364

18550. diffusion: beta-D-glucose [e]<=>[c]
   beta-D-glucose [extracellular] => beta-D-glucose [cytoplasm]
   Genes: KLMA_60507

18551. diffusion: beta-D-glucose [e]<=>[c]
   beta-D-glucose [cytoplasm] => beta-D-glucose [extracellular]
   Genes: KLMA_60507

18552. diffusion: beta-D-glucose [e]<=>[c]
   beta-D-glucose [extracellular] => beta-D-glucose [cytoplasm]
   Genes: KLMA_30607

18553. diffusion: beta-D-glucose [e]<=>[c]
   beta-D-glucose [cytoplasm] => beta-D-glucose [extracellular]
   Genes: KLMA_30607

18554. diffusion: beta-D-glucose [e]<=>[c]
   beta-D-glucose [extracellular] => beta-D-glucose [cytoplasm]
   Genes: KLMA_60180

18555. diffusion: beta-D-glucose [e]<=>[c]
   beta-D-glucose [cytoplasm] => beta-D-glucose [extracellular]
   Genes: KLMA_60180

18556. diffusion: beta-D-glucose [e]<=>[c]
   beta-D-glucose [extracellular] => beta-D-glucose [cytoplasm]
   Genes: KLMA_40096

18557. diffusion: beta-D-glucose [e]<=>[c]
   beta-D-glucose [cytoplasm] => beta-D-glucose [extracellular]
   Genes: KLMA_40096

18558. diffusion: beta-D-glucose [e]<=>[c]
   beta-D-glucose [extracellular] => beta-D-glucose [cytoplasm]
   Genes: KLMA_20544

18559. diffusion: beta-D-glucose [e]<=>[c]
   beta-D-glucose [cytoplasm] => beta-D-glucose [extracellular]
   Genes: KLMA_20544

18560. diffusion: beta-D-glucose [e]<=>[c]
   beta-D-glucose [extracellular] => beta-D-glucose [cytoplasm]
   Genes: KLMA_70145

18561. diffusion: beta-D-glucose [e]<=>[c]
   beta-D-glucose [cytoplasm] => beta-D-glucose [extracellular]
   Genes: KLMA_70145

18562. diffusion: beta-D-glucose [e]<=>[c]
   beta-D-glucose [extracellular] => beta-D-glucose [cytoplasm]
   Genes: KLMA_80101

18563. diffusion: beta-D-glucose [e]<=>[c]
   beta-D-glucose [cytoplasm] => beta-D-glucose [extracellular]
   Genes: KLMA_80101

18564. diffusion: beta-D-glucose [e]<=>[c]
   beta-D-glucose [extracellular] => beta-D-glucose [cytoplasm]
   Genes: KLMA_10546

18565. diffusion: beta-D-glucose [e]<=>[c]
   beta-D-glucose [cytoplasm] => beta-D-glucose [extracellular]
   Genes: KLMA_10546

18566. diffusion: beta-D-glucose [e]<=>[c]
   beta-D-glucose [extracellular] => beta-D-glucose [cytoplasm]
   Genes: KLMA_10547

18567. diffusion: beta-D-glucose [e]<=>[c]
   beta-D-glucose [cytoplasm] => beta-D-glucose [extracellular]
   Genes: KLMA_10547

18568. diffusion: beta-D-glucose [e]<=>[c]
   beta-D-glucose [extracellular] => beta-D-glucose [cytoplasm]
   Genes: KLMA_50032

18569. diffusion: beta-D-glucose [e]<=>[c]
   beta-D-glucose [cytoplasm] => beta-D-glucose [extracellular]
   Genes: KLMA_50032

18570. diffusion: beta-D-glucose [e]<=>[c]
   beta-D-glucose [extracellular] => beta-D-glucose [cytoplasm]
   Genes: KLMA_80389

18571. diffusion: beta-D-glucose [e]<=>[c]
   beta-D-glucose [cytoplasm] => beta-D-glucose [extracellular]
   Genes: KLMA_80389

18572. diffusion: beta-D-glucose [e]<=>[c]
   beta-D-glucose [extracellular] => beta-D-glucose [cytoplasm]
   Genes: KLMA_70003

18573. diffusion: beta-D-glucose [e]<=>[c]
   beta-D-glucose [cytoplasm] => beta-D-glucose [extracellular]
   Genes: KLMA_70003

18574. diffusion: beta-D-glucose [e]<=>[c]
   beta-D-glucose [extracellular] => beta-D-glucose [cytoplasm]
   Genes: KLMA_80273

18575. diffusion: beta-D-glucose [e]<=>[c]
   beta-D-glucose [cytoplasm] => beta-D-glucose [extracellular]
   Genes: KLMA_80273

18576. diffusion: beta-D-glucose [e]<=>[c]
   beta-D-glucose [extracellular] => beta-D-glucose [cytoplasm]
   Genes: KLMA_50360

18577. diffusion: beta-D-glucose [e]<=>[c]
   beta-D-glucose [cytoplasm] => beta-D-glucose [extracellular]
   Genes: KLMA_50360

18578. diffusion: beta-D-glucose [e]<=>[c]
   beta-D-glucose [extracellular] => beta-D-glucose [cytoplasm]
   Genes: KLMA_50361

18579. diffusion: beta-D-glucose [e]<=>[c]
   beta-D-glucose [cytoplasm] => beta-D-glucose [extracellular]
   Genes: KLMA_50361

18580. symport: cellobiose, H+ [e]<=>[c]
   H+ [extracellular] + cellobiose [extracellular] => H+ [cytoplasm] + cellobiose [cytoplasm]
   Genes: KLMA_20580

18581. symport: cellobiose, H+ [e]<=>[c]
   H+ [cytoplasm] + cellobiose [cytoplasm] => H+ [extracellular] + cellobiose [extracellular]
   Genes: KLMA_20580

18582. symport: cellobiose, H+ [e]<=>[c]
   H+ [extracellular] + cellobiose [extracellular] => H+ [cytoplasm] + cellobiose [cytoplasm]
   Genes: KLMA_20638

18583. symport: cellobiose, H+ [e]<=>[c]
   H+ [cytoplasm] + cellobiose [cytoplasm] => H+ [extracellular] + cellobiose [extracellular]
   Genes: KLMA_20638

18584. symport: cellobiose, H+ [e]<=>[c]
   H+ [extracellular] + cellobiose [extracellular] => H+ [cytoplasm] + cellobiose [cytoplasm]
   Genes: KLMA_50363

18585. symport: cellobiose, H+ [e]<=>[c]
   H+ [cytoplasm] + cellobiose [cytoplasm] => H+ [extracellular] + cellobiose [extracellular]
   Genes: KLMA_50363

18586. symport: cellobiose, H+ [e]<=>[c]
   H+ [extracellular] + cellobiose [extracellular] => H+ [cytoplasm] + cellobiose [cytoplasm]
   Genes: KLMA_50364

18587. symport: cellobiose, H+ [e]<=>[c]
   H+ [cytoplasm] + cellobiose [cytoplasm] => H+ [extracellular] + cellobiose [extracellular]
   Genes: KLMA_50364

18588. symport: cellobiose, H+ [e]<=>[c]
   H+ [extracellular] + cellobiose [extracellular] => H+ [cytoplasm] + cellobiose [cytoplasm]
   Genes: KLMA_60507

18589. symport: cellobiose, H+ [e]<=>[c]
   H+ [cytoplasm] + cellobiose [cytoplasm] => H+ [extracellular] + cellobiose [extracellular]
   Genes: KLMA_60507

18590. symport: cellobiose, H+ [e]<=>[c]
   H+ [extracellular] + cellobiose [extracellular] => H+ [cytoplasm] + cellobiose [cytoplasm]
   Genes: KLMA_80101

18591. symport: cellobiose, H+ [e]<=>[c]
   H+ [cytoplasm] + cellobiose [cytoplasm] => H+ [extracellular] + cellobiose [extracellular]
   Genes: KLMA_80101

18592. symport: cellobiose, H+ [e]<=>[c]
   H+ [extracellular] + cellobiose [extracellular] => H+ [cytoplasm] + cellobiose [cytoplasm]
   Genes: KLMA_10545

18593. symport: cellobiose, H+ [e]<=>[c]
   H+ [cytoplasm] + cellobiose [cytoplasm] => H+ [extracellular] + cellobiose [extracellular]
   Genes: KLMA_10545

18594. symport: cellobiose, H+ [e]<=>[c]
   H+ [extracellular] + cellobiose [extracellular] => H+ [cytoplasm] + cellobiose [cytoplasm]
   Genes: KLMA_10546

18595. symport: cellobiose, H+ [e]<=>[c]
   H+ [cytoplasm] + cellobiose [cytoplasm] => H+ [extracellular] + cellobiose [extracellular]
   Genes: KLMA_10546

18596. symport: cellobiose, H+ [e]<=>[c]
   H+ [extracellular] + cellobiose [extracellular] => H+ [cytoplasm] + cellobiose [cytoplasm]
   Genes: KLMA_10547

18597. symport: cellobiose, H+ [e]<=>[c]
   H+ [cytoplasm] + cellobiose [cytoplasm] => H+ [extracellular] + cellobiose [extracellular]
   Genes: KLMA_10547

18598. symport: cellobiose, H+ [e]<=>[c]
   H+ [extracellular] + cellobiose [extracellular] => H+ [cytoplasm] + cellobiose [cytoplasm]
   Genes: KLMA_50032

18599. symport: cellobiose, H+ [e]<=>[c]
   H+ [cytoplasm] + cellobiose [cytoplasm] => H+ [extracellular] + cellobiose [extracellular]
   Genes: KLMA_50032

18600. symport: cellobiose, H+ [e]<=>[c]
   H+ [extracellular] + cellobiose [extracellular] => H+ [cytoplasm] + cellobiose [cytoplasm]
   Genes: KLMA_80389

18601. symport: cellobiose, H+ [e]<=>[c]
   H+ [cytoplasm] + cellobiose [cytoplasm] => H+ [extracellular] + cellobiose [extracellular]
   Genes: KLMA_80389

18602. symport: cellobiose, H+ [e]<=>[c]
   H+ [extracellular] + cellobiose [extracellular] => H+ [cytoplasm] + cellobiose [cytoplasm]
   Genes: KLMA_70003

18603. symport: cellobiose, H+ [e]<=>[c]
   H+ [cytoplasm] + cellobiose [cytoplasm] => H+ [extracellular] + cellobiose [extracellular]
   Genes: KLMA_70003

18604. symport: cellobiose, H+ [e]<=>[c]
   H+ [extracellular] + cellobiose [extracellular] => H+ [cytoplasm] + cellobiose [cytoplasm]
   Genes: KLMA_50360

18605. symport: cellobiose, H+ [e]<=>[c]
   H+ [cytoplasm] + cellobiose [cytoplasm] => H+ [extracellular] + cellobiose [extracellular]
   Genes: KLMA_50360

18606. symport: cellobiose, H+ [e]<=>[c]
   H+ [extracellular] + cellobiose [extracellular] => H+ [cytoplasm] + cellobiose [cytoplasm]
   Genes: KLMA_50361

18607. symport: cellobiose, H+ [e]<=>[c]
   H+ [cytoplasm] + cellobiose [cytoplasm] => H+ [extracellular] + cellobiose [extracellular]
   Genes: KLMA_50361

18608. symport: cellobiose, H+ [e]<=>[c]
   H+ [extracellular] + cellobiose [extracellular] => H+ [cytoplasm] + cellobiose [cytoplasm]
   Genes: KLMA_50362

18609. symport: cellobiose, H+ [e]<=>[c]
   H+ [cytoplasm] + cellobiose [cytoplasm] => H+ [extracellular] + cellobiose [extracellular]
   Genes: KLMA_50362

18610. symport: D-arabinose, H+ [e]<=>[c]
   H+ [extracellular] + D-arabinose [extracellular] => H+ [cytoplasm] + D-arabinose [cytoplasm]
   Genes: KLMA_50362

18611. symport: D-arabinose, H+ [e]<=>[c]
   H+ [cytoplasm] + D-arabinose [cytoplasm] => H+ [extracellular] + D-arabinose [extracellular]
   Genes: KLMA_50362

18612. symport: D-arabinose, H+ [e]<=>[c]
   H+ [extracellular] + D-arabinose [extracellular] => H+ [cytoplasm] + D-arabinose [cytoplasm]
   Genes: KLMA_20402

18613. symport: D-arabinose, H+ [e]<=>[c]
   H+ [cytoplasm] + D-arabinose [cytoplasm] => H+ [extracellular] + D-arabinose [extracellular]
   Genes: KLMA_20402

18614. symport: D-arabinose, H+ [e]<=>[c]
   H+ [extracellular] + D-arabinose [extracellular] => H+ [cytoplasm] + D-arabinose [cytoplasm]
   Genes: KLMA_20580

18615. symport: D-arabinose, H+ [e]<=>[c]
   H+ [cytoplasm] + D-arabinose [cytoplasm] => H+ [extracellular] + D-arabinose [extracellular]
   Genes: KLMA_20580

18616. symport: D-arabinose, H+ [e]<=>[c]
   H+ [extracellular] + D-arabinose [extracellular] => H+ [cytoplasm] + D-arabinose [cytoplasm]
   Genes: KLMA_70050

18617. symport: D-arabinose, H+ [e]<=>[c]
   H+ [cytoplasm] + D-arabinose [cytoplasm] => H+ [extracellular] + D-arabinose [extracellular]
   Genes: KLMA_70050

18618. symport: D-arabinose, H+ [e]<=>[c]
   H+ [extracellular] + D-arabinose [extracellular] => H+ [cytoplasm] + D-arabinose [cytoplasm]
   Genes: KLMA_20830

18619. symport: D-arabinose, H+ [e]<=>[c]
   H+ [cytoplasm] + D-arabinose [cytoplasm] => H+ [extracellular] + D-arabinose [extracellular]
   Genes: KLMA_20830

18620. symport: D-arabinose, H+ [e]<=>[c]
   H+ [extracellular] + D-arabinose [extracellular] => H+ [cytoplasm] + D-arabinose [cytoplasm]
   Genes: KLMA_30010

18621. symport: D-arabinose, H+ [e]<=>[c]
   H+ [cytoplasm] + D-arabinose [cytoplasm] => H+ [extracellular] + D-arabinose [extracellular]
   Genes: KLMA_30010

18622. symport: D-arabinose, H+ [e]<=>[c]
   H+ [extracellular] + D-arabinose [extracellular] => H+ [cytoplasm] + D-arabinose [cytoplasm]
   Genes: KLMA_30728

18623. symport: D-arabinose, H+ [e]<=>[c]
   H+ [cytoplasm] + D-arabinose [cytoplasm] => H+ [extracellular] + D-arabinose [extracellular]
   Genes: KLMA_30728

18624. symport: D-arabinose, H+ [e]<=>[c]
   H+ [extracellular] + D-arabinose [extracellular] => H+ [cytoplasm] + D-arabinose [cytoplasm]
   Genes: KLMA_80005

18625. symport: D-arabinose, H+ [e]<=>[c]
   H+ [cytoplasm] + D-arabinose [cytoplasm] => H+ [extracellular] + D-arabinose [extracellular]
   Genes: KLMA_80005

18626. symport: D-arabinose, H+ [e]<=>[c]
   H+ [extracellular] + D-arabinose [extracellular] => H+ [cytoplasm] + D-arabinose [cytoplasm]
   Genes: KLMA_20638

18627. symport: D-arabinose, H+ [e]<=>[c]
   H+ [cytoplasm] + D-arabinose [cytoplasm] => H+ [extracellular] + D-arabinose [extracellular]
   Genes: KLMA_20638

18628. symport: D-arabinose, H+ [e]<=>[c]
   H+ [extracellular] + D-arabinose [extracellular] => H+ [cytoplasm] + D-arabinose [cytoplasm]
   Genes: KLMA_50363

18629. symport: D-arabinose, H+ [e]<=>[c]
   H+ [cytoplasm] + D-arabinose [cytoplasm] => H+ [extracellular] + D-arabinose [extracellular]
   Genes: KLMA_50363

18630. symport: D-arabinose, H+ [e]<=>[c]
   H+ [extracellular] + D-arabinose [extracellular] => H+ [cytoplasm] + D-arabinose [cytoplasm]
   Genes: KLMA_10545

18631. symport: D-arabinose, H+ [e]<=>[c]
   H+ [cytoplasm] + D-arabinose [cytoplasm] => H+ [extracellular] + D-arabinose [extracellular]
   Genes: KLMA_10545

18632. symport: D-arabinose, H+ [e]<=>[c]
   H+ [extracellular] + D-arabinose [extracellular] => H+ [cytoplasm] + D-arabinose [cytoplasm]
   Genes: KLMA_50364

18633. symport: D-arabinose, H+ [e]<=>[c]
   H+ [cytoplasm] + D-arabinose [cytoplasm] => H+ [extracellular] + D-arabinose [extracellular]
   Genes: KLMA_50364

18634. symport: D-arabinose, H+ [e]<=>[c]
   H+ [extracellular] + D-arabinose [extracellular] => H+ [cytoplasm] + D-arabinose [cytoplasm]
   Genes: KLMA_60507

18635. symport: D-arabinose, H+ [e]<=>[c]
   H+ [cytoplasm] + D-arabinose [cytoplasm] => H+ [extracellular] + D-arabinose [extracellular]
   Genes: KLMA_60507

18636. symport: D-arabinose, H+ [e]<=>[c]
   H+ [extracellular] + D-arabinose [extracellular] => H+ [cytoplasm] + D-arabinose [cytoplasm]
   Genes: KLMA_30607

18637. symport: D-arabinose, H+ [e]<=>[c]
   H+ [cytoplasm] + D-arabinose [cytoplasm] => H+ [extracellular] + D-arabinose [extracellular]
   Genes: KLMA_30607

18638. symport: D-arabinose, H+ [e]<=>[c]
   H+ [extracellular] + D-arabinose [extracellular] => H+ [cytoplasm] + D-arabinose [cytoplasm]
   Genes: KLMA_60180

18639. symport: D-arabinose, H+ [e]<=>[c]
   H+ [cytoplasm] + D-arabinose [cytoplasm] => H+ [extracellular] + D-arabinose [extracellular]
   Genes: KLMA_60180

18640. symport: D-arabinose, H+ [e]<=>[c]
   H+ [extracellular] + D-arabinose [extracellular] => H+ [cytoplasm] + D-arabinose [cytoplasm]
   Genes: KLMA_70145

18641. symport: D-arabinose, H+ [e]<=>[c]
   H+ [cytoplasm] + D-arabinose [cytoplasm] => H+ [extracellular] + D-arabinose [extracellular]
   Genes: KLMA_70145

18642. symport: D-arabinose, H+ [e]<=>[c]
   H+ [extracellular] + D-arabinose [extracellular] => H+ [cytoplasm] + D-arabinose [cytoplasm]
   Genes: KLMA_80101

18643. symport: D-arabinose, H+ [e]<=>[c]
   H+ [cytoplasm] + D-arabinose [cytoplasm] => H+ [extracellular] + D-arabinose [extracellular]
   Genes: KLMA_80101

18644. symport: D-arabinose, H+ [e]<=>[c]
   H+ [extracellular] + D-arabinose [extracellular] => H+ [cytoplasm] + D-arabinose [cytoplasm]
   Genes: KLMA_10546

18645. symport: D-arabinose, H+ [e]<=>[c]
   H+ [cytoplasm] + D-arabinose [cytoplasm] => H+ [extracellular] + D-arabinose [extracellular]
   Genes: KLMA_10546

18646. symport: D-arabinose, H+ [e]<=>[c]
   H+ [extracellular] + D-arabinose [extracellular] => H+ [cytoplasm] + D-arabinose [cytoplasm]
   Genes: KLMA_10547

18647. symport: D-arabinose, H+ [e]<=>[c]
   H+ [cytoplasm] + D-arabinose [cytoplasm] => H+ [extracellular] + D-arabinose [extracellular]
   Genes: KLMA_10547

18648. symport: D-arabinose, H+ [e]<=>[c]
   H+ [extracellular] + D-arabinose [extracellular] => H+ [cytoplasm] + D-arabinose [cytoplasm]
   Genes: KLMA_50032

18649. symport: D-arabinose, H+ [e]<=>[c]
   H+ [cytoplasm] + D-arabinose [cytoplasm] => H+ [extracellular] + D-arabinose [extracellular]
   Genes: KLMA_50032

Subsystem: Transport